blankName (saracardoso/Metabolic_Models): Beta oxidation of di-unsaturated fatty acids (n-6) (mitochondrial)
Organism: Homo sapiens
19 reactions and 16 genes.

1. MAR03275, EC 1.3.8.7, 1.3.8.8, 1.3.8.9, 1.3.99.-
   FAD + linoleoyl-CoA -> FADH2 + trans,cis,cis-2,9,12-octadecatrienoyl-CoA  (mitochondria)
   Genes: ACADVL or ACADL or ACADM or ACAD9
   Evidence: PMID 8973539, 10407780, 11356167

2. MAR03277, EC 4.2.1.17
   H2O + trans,cis,cis-2,9,12-octadecatrienoyl-CoA -> (3S)-3-hydroxylinoleoyl-CoA  (mitochondria)
   Genes: HADHA and EHHADH and ECHS1
   Evidence: PMID 9920399, 10407780, 7923814, 9568246

3. MAR03278, EC 1.1.1.35, 1.1.1.211
   (3S)-3-hydroxylinoleoyl-CoA + NAD+ -> 3-oxolinoleoyl-CoA + H+ + NADH  (mitochondria)
   Genes: HSD17B10 and HADHA and HADH
   Evidence: PMID 7846063

4. MAR03279, EC 2.3.1.16, 1.1.1.211
   3-oxolinoleoyl-CoA + CoA -> acetyl-CoA + cis,cis-palmito-7,10-dienoyl-CoA  (mitochondria)
   Genes: HADHA and HADHB and ACAA2
   Evidence: PMID 10407780, 9920399, 7923814, 9568246

5. MAR03280, EC 1.3.8.7, 1.3.8.8, 1.3.8.9, 1.3.99.-
   cis,cis-palmito-7,10-dienoyl-CoA + FAD -> FADH2 + trans,cis,cis-2,7,10-hexadecatrienoyl-CoA  (mitochondria)
   Genes: ACADVL or ACADL or ACADM or ACAD9
   Evidence: PMID 8973539, 10407780, 11356167

6. MAR03281, EC 4.2.1.17
   H2O + trans,cis,cis-2,7,10-hexadecatrienoyl-CoA -> (3S)-3-hydroxy-cis,cis-palmito-7,10-dienoyl-CoA  (mitochondria)
   Genes: HADHA and EHHADH and ECHS1
   Evidence: PMID 9920399, 9568246, 7923814, 10407780, 7775433, 10407780

7. MAR03282, EC 1.1.1.35, 1.1.1.211
   (3S)-3-hydroxy-cis,cis-palmito-7,10-dienoyl-CoA + NAD+ -> 3-oxo-cis,cis-7,10-hexadecadienoyl-CoA + H+ + NADH  (mitochondria)
   Genes: HSD17B10 and HADHA and HADH
   Evidence: PMID 10407780, 7775433

8. MAR03283, EC 2.3.1.16, 1.1.1.211
   3-oxo-cis,cis-7,10-hexadecadienoyl-CoA + CoA -> acetyl-CoA + cis,cis-myristo-5,8-dienoyl-CoA  (mitochondria)
   Genes: HADHA and HADHB and ACAA2
   Evidence: PMID 10407780, 9568246, 7923814, 9920399, 7775433, 10407780

9. MAR03284, EC 1.3.8.7, 1.3.8.8, 1.3.8.9, 1.3.99.-
   cis,cis-myristo-5,8-dienoyl-CoA + FAD -> FADH2 + trans-2-cis,cis-5,8-tetradecatrienoyl-CoA  (mitochondria)
   Genes: ACADVL or ACADL or ACADM or ACAD9
   Evidence: PMID 8973539, 10407780, 11356167 Closed in the default model.

10. MAR03285, EC 4.2.1.17
   H2O + trans-2-cis,cis-5,8-tetradecatrienoyl-CoA -> 3(S)-hydroxy-(5Z,8Z)-tetradecadienoyl-CoA  (mitochondria)
   Genes: HADHA and EHHADH and ECHS1

11. MAR03286, EC 1.1.1.35, 1.1.1.211
   3(S)-hydroxy-(5Z,8Z)-tetradecadienoyl-CoA + NAD+ -> 3-oxo-cis,cis-5,8-tetradecadienoyl-CoA + H+ + NADH  (mitochondria)
   Genes: HSD17B10 and HADHA and HADH

12. MAR03287, EC 2.3.1.16, 1.1.1.211
   3-oxo-cis,cis-5,8-tetradecadienoyl-CoA + CoA -> acetyl-CoA + cis,cis-3,6-dodecadienoyl-CoA  (mitochondria)
   Genes: HADHA and HADHB and ACAA2

13. MAR03288, EC 5.3.3.8, 5.3.3.-
   cis,cis-3,6-dodecadienoyl-CoA -> trans,cis-lauro-2,6-dienoyl-CoA  (mitochondria)
   Genes: ECH1 or ECI1 or ECI2 or EHHADH
   Evidence: PMID 10407780

14. MAR03290, EC 4.2.1.17
   H2O + trans,cis-lauro-2,6-dienoyl-CoA -> (3S)-3-hydroxydodec-cis-6-enoyl-CoA  (mitochondria)
   Genes: HADHA and EHHADH and ECHS1
   Evidence: PMID 9920399, 10407780, 7923814, 9568246

15. MAR03292, EC 1.1.1.35, 1.1.1.211
   (3S)-3-hydroxydodec-cis-6-enoyl-CoA + NAD+ -> 3-oxolaur-6-cis-enoyl-CoA + H+ + NADH  (mitochondria)
   Genes: HSD17B10 and HADHA and HADH

16. MAR03293, EC 2.3.1.16, 1.1.1.211
   3-oxolaur-6-cis-enoyl-CoA + CoA -> 4-cis-decenoyl-CoA + acetyl-CoA  (mitochondria)
   Genes: HADHA and HADHB and ACAA2
   Evidence: PMID 7923814, 9920399, 10407780, 9568246

17. MAR03294, EC 1.3.8.7, 1.3.8.8, 1.3.8.9, 1.3.99.-
   4-cis-decenoyl-CoA + FAD -> 2-trans-4-cis-decadienoyl-CoA + FADH2  (mitochondria)
   Genes: ACADVL or ACADL or ACADM or ACAD9
   Evidence: PMID 8973539, 10407780, 11356167 Closed in the default model.

18. MAR03296, EC 1.3.1.34
   2-trans-4-cis-decadienoyl-CoA + H+ + NADH -> NAD+ + trans-3-decenoyl-CoA  (mitochondria)
   Genes: DECR1 or DECR2
   Evidence: PMID 7775433, 11356164

19. MAR03298, EC 5.3.3.8
   (2E)-decenoyl-CoA <-> trans-3-decenoyl-CoA  (mitochondria)
   Genes: ECI1 or ECI2
   Evidence: PMID 11356164, 7775433

Genes: ACADVL, ACADL, ACADM, ACAD9, HADHA, EHHADH, ECHS1, HSD17B10, HADH, HADHB, ACAA2, ECH1, ECI1, ECI2, DECR1, DECR2